Organism: Bos taurus
Category: Metabolic
Propagated by homology from PW042886

Summary:
A triglyceride (TG, triacylglycerol, TAG, or triacylglyceride) is an ester derived from glycerol and three fatty acids. Triglycerides are the main constituents of body fat in humans and other animals, as well as vegetable fat. They are also present in the blood to enable the bidirectional transference of adipose fat and blood glucose from the liver, and are a major component of human skin oils. (Wikipedia) De novo biosynthesis of triglycerides is also known as the phosphatidic acid pathway, and it is mainly associated with the liver and adipose tissue. All membrane-localized enzymes are coloured dark green in the image. First, dihydroxyacetone phosphate (or glycerone phosphate) from glycolysis is used by the cytosolic enzyme glycerol-3-phosphate dehydrogenase [NAD(+)] to synthesize sn-glycerol 3-phosphate. Second, the mitochondrial outer membrane enzyme glycerol-3-phosphate acyltransferase esterifies an acyl-group to the sn-1 position of sn-glycerol 3-phosphate to form 1-acyl-sn-glycerol 3-phosphate (lysophosphatidic acid or LPA). The next three steps are localized to the endoplasmic reticulum membrane. The enzyme 1-acyl-sn-glycerol-3-phosphate acyltransferase converts LPA into phosphatidic acid (1,2-diacyl-sn-glycerol 3-phosphate) by esterifying an acyl-group to the sn-2 position of the glycerol backbone. Next, magnesium-dependent phosphatidate phosphatase catalyzes the conversion of phosphatidic acid into diacylglycerol. Last, the enzyme diacylglycerol O-acyltransferase synthesizes triacylglycerol from diacylglycerol and a fatty acyl-CoA.

Reactions among these elements:
1. Dihydroxyacetone phosphate + NADH => Glycerol 3-phosphate + NAD; catalysed by Glycerol-3-phosphate dehydrogenase [NAD(+)], cytoplasmic (GPD1)
2. Isodocosanoyl-CoA + Glycerol 3-phosphate => Coenzyme A + LysoPA(i-22:0/0:0); catalysed by Glycerol-3-phosphate acyltransferase (GNPAT)
3. LysoPA(i-22:0/0:0) + Anteisotridecanoyl-CoA => Coenzyme A + PA(i-22:0/a-13:0); catalysed by 1-Acyl-sn-glycerol-3-phosphate acyltransferase (AGPAT1)
4. PA(i-22:0/a-13:0) + Water => DG(i-22:0/a-13:0/0:0) + Phosphate; catalysed by Phosphatidate phosphatase
5. DG(i-22:0/a-13:0/0:0) + Isoeicosanoyl-CoA => TG(i-22:0/a-13:0/i-20:0) + Coenzyme A; catalysed by Diacylglycerol O-acyltransferase

Proteins:
Glycerol-3-phosphate dehydrogenase [NAD(+)], cytoplasmic (GPD1, Q5EA88)

Metabolites:
Anteisotridecanoyl-CoA; Coenzyme A; DG(i-22:0/a-13:0/0:0); Dihydroxyacetone phosphate; Glycerol 3-phosphate; Hydrogen Ion; Isodocosanoyl-CoA; Isoeicosanoyl-CoA; LysoPA(i-22:0/0:0); NAD; NADH; PA(i-22:0/a-13:0); Phosphate; TG(i-22:0/a-13:0/i-20:0); Water

Pathway: De Novo Triacylglycerol Biosynthesis TG(i-22:0/a-13:0/i-20:0) (PW166996)